# Nitrogen cycle - Simplicispira suum
KEGG pathway simp01310
Organism: Simplicispira suum (Prokaryotes > Bacteria > Betaproteobacteria > Simplicispira)
The steps and any description are KEGG's general ones. This genome's genes are matched to them by orthology.
Class: Pathway map

[Assimilatory nitrate reduction, nitrate => ammonia (module M00531, complete in this genome)]
1. Nitrate => Nitrite. Nitrite + Acceptor + H2O <=> Nitrate + Reduced acceptor (R00798, EC 1.7.99.-). Catalysed by nitrate reductase / nitrite oxidoreductase, alpha subunit: C6571_09245; nitrate reductase / nitrite oxidoreductase, beta subunit: narH (C6571_09250); assimilatory nitrate reductase catalytic subunit: C6571_13040.
2. Nitrite => Ammonia. Ammonia + 3 NAD+ + 2 H2O <=> Nitrite + 3 NADH + 3 H+ (R00787, EC 1.7.1.4). Catalysed by nitrite reductase [NAD(P)H] small subunit: nirD (C6571_13055); nitrite reductase [NAD(P)H] large subunit: C6571_13060. Alternatively: Ammonia + 3 NADP+ + 2 H2O <=> Nitrite + 3 NADPH + 3 H+ (R00789, EC 1.7.1.4). Catalysed by nitrite reductase [NAD(P)H] small subunit: nirD; nitrite reductase [NAD(P)H] large subunit: C6571_13060.

[Denitrification, nitrate => nitrogen (module M00529, partly present)]
1. Nitrate => Nitrite. Reaction R00798 (C6571_09245, narH, C6571_13040), as in step 1 of module M00531.
2. Nitrite => Nitric oxide. Nitric oxide + H2O + Ferricytochrome c <=> Nitrite + Ferrocytochrome c + H+ (R00783, EC 1.7.2.1). Catalysed by nitrite reductase (NO-forming): C6571_17160; nitrite reductase (NO-forming) / hydroxylamine reductase: C6571_15390. Alternatively: Nitric oxide + H2O + Oxidized azurin <=> Nitrite + Reduced azurin + H+ (R00785, EC 1.7.2.1). Catalysed by nitrite reductase (NO-forming): C6571_17160; nitrite reductase (NO-forming) / hydroxylamine reductase: C6571_15390.
3. Nitric oxide => Nitrous oxide. Reaction R00294. No gene is listed for this step.
4. Nitrous oxide => Nitrogen. Nitrogen + 2 Ferricytochrome c + H2O <=> Nitrous oxide + 2 Ferrocytochrome c + 2 H+ (R02804, EC 1.7.2.4). Catalysed by nitrous-oxide reductase: C6571_07055.

[Further reactions]
Nitrate => Nitrite. Nitrate + Hydroquinone <=> Nitrite + Quinone + H2O (R09497, EC 1.7.5.1). Catalysed by nitrate reductase / nitrite oxidoreductase, alpha subunit: C6571_09245; nitrate reductase / nitrite oxidoreductase, beta subunit: narH.

[Modules complete in this genome]
Assimilatory nitrate reduction, nitrate => ammonia (M00531)
